One subsystem of KBase model GCF_000011245.1, a genome-scale metabolic model of Oceanobacillus iheyensis HTE831: 28 reactions and 21 genes.
The model file names no subsystems; reactions are grouped by the subsystem or pathway that their identifiers have in BiGG, VMH, KEGG or MetaCyc, so a group may be only a fragment of its pathway.

reaction | equation | compartment | EC | gene rule | PMID
biotin-carboxyl-carrier-protein:carbon-dioxide ligase (ADP-forming) | ATP + H2CO3 + Holo-[carboxylase] <=> ADP + Phosphate + H+ + Carboxybiotin-carboxyl-carrier protein | cytosol | 6.3.4.14 | OB_RS09085 and OB_RS09700 and OB_RS09695 | -
Dodecanoyl-[acyl-carrier protein]:malonyl-CoA C-acyltransferase(decarboxylating, oxoacyl- and enoyl-reducing) | NADH + 2 H+ + (2E)-Dodecenoyl-[acp] => NAD + Dodecanoyl-ACP | cytosol | 1.3.1.9, 2.3.1.86 | OB_RS01310 | -
dodecanoyl-[acyl-carrier-protein]:malonyl-[acyl-carrier-protein] C-acyltransferase (decarboxylating) | Dodecanoyl-ACP + Malonyl-acyl-carrierprotein- => CO2 + 3-oxotetradecanoyl-acp + ACP | cytosol | 2.3.1.179, 2.3.1.180, 2.3.1.41 | OB_RS06320 and OB_RS06325 | -
(3R)-3-Hydroxytetradecanoyl-[acyl-carrier-protein]:NADP+ oxidoreductase | NADP + HMA <=> NADPH + 3-oxotetradecanoyl-acp | cytosol | 1.1.1.100, 2.3.1.85, 2.3.1.86 | OB_RS16855 and OB_RS14265 and OB_RS16710 and OB_RS07900 and OB_RS16875 and OB_RS01870 and OB_RS05510 and OB_RS03670 and OB_RS13890 | -
[Acyl-carrier-protein] acetyltransferase | CoA + H+ + hexadecanoyl-acp <=> Palmitoyl-CoA + ACP | cytosol | - | OB_RS07895 | -
Malonyl-CoA:[acyl-carrier-protein] S-malonyltransferase | H+ + Malonyl-CoA + ACP <=> CoA + Malonyl-acyl-carrierprotein- | cytosol | 2.3.1.39, 2.3.1.85, 2.3.1.86 | OB_RS07895 | -
butyryl-[acyl-carrier protein]:malonyl-[acyl-carrier-protein] C-acyltransferase (decarboxylating) | Butyryl-ACP + Malonyl-acyl-carrierprotein- => CO2 + 3-Oxohexanoyl-[acp] + ACP | cytosol | 2.3.1.179, 2.3.1.180, 2.3.1.41 | OB_RS06320 and OB_RS06325 | -
(3R)-3-Hydroxyhexanoyl-[acyl-carrier-protein]:NADP+ oxidoreductase | NADP + D-3-Hydroxyhexanoyl-[acp] <=> NADPH + 3-Oxohexanoyl-[acp] | cytosol | 1.1.1.100, 2.3.1.85, 2.3.1.86 | OB_RS16855 and OB_RS14265 and OB_RS16710 and OB_RS07900 and OB_RS16875 and OB_RS01870 and OB_RS05510 and OB_RS03670 and OB_RS13890 | -
acetyl-CoA:[acyl-carrier-protein] S-acetyltransferase | Acetyl-CoA + ACP <=> CoA + Acetyl-ACP | cytosol | 2.3.1.179, 2.3.1.180, 2.3.1.38 | OB_RS06320 and OB_RS06325 | -
Acyl-[acyl-carrier-protein]:malonyl-[acyl-carrier-protein] C-acyltransferase (decarboxylating) | Malonyl-acyl-carrierprotein- + Acetyl-ACP => CO2 + Acetoacetyl-ACP + ACP | cytosol | 2.3.1.179, 2.3.1.180, 2.3.1.41 | OB_RS06320 and OB_RS06325 | -
(3R)-3-Hydroxybutanoyl-[acyl-carrier protein]:NADP+ oxidoreductase | NADP + (R)-3-Hydroxybutanoyl-[acyl-carrier protein] <=> NADPH + Acetoacetyl-ACP | cytosol | 1.1.1.100, 2.3.1.85, 2.3.1.86 | OB_RS16855 and OB_RS14265 and OB_RS16710 and OB_RS07900 and OB_RS16875 and OB_RS01870 and OB_RS05510 and OB_RS03670 and OB_RS13890 | -
hexanoyl-[acyl-carrier protein]:malonyl-[acyl-carrier-protein] C-acyltransferase (decarboxylating) | H+ + Hexanoyl-ACP + Malonyl-acyl-carrierprotein- => CO2 + 3-oxooctanoyl-acp + ACP | cytosol | 2.3.1.179, 2.3.1.180, 2.3.1.41 | OB_RS06320 and OB_RS06325 | -
(3R)-3-Hydroxyoctanoyl-[acyl-carrier-protein]:NADP+ oxidoreductase | NADP + (R)-3-Hydroxyoctanoyl-[acyl-carrier protein] <=> NADPH + H+ + 3-oxooctanoyl-acp | cytosol | 1.1.1.100, 2.3.1.85, 2.3.1.86 | OB_RS16855 and OB_RS14265 and OB_RS16710 and OB_RS07900 and OB_RS16875 and OB_RS01870 and OB_RS05510 and OB_RS03670 and OB_RS13890 | -
Decanoyl-[acyl-carrier protein]:malonyl-[acyl-carrier-protein] C-acyltransferase (decarboxylating) | Decanoyl-ACP + Malonyl-acyl-carrierprotein- => CO2 + 3-oxododecanoyl-acp + ACP | cytosol | 2.3.1.179, 2.3.1.180, 2.3.1.41 | OB_RS06320 and OB_RS06325 | -
(3R)-3-Hydroxydodecanoyl-[acyl-carrier-protein]:NADP+ oxidoreductase | NADP + D-3-Hydroxydodecanoyl-[acp] <=> NADPH + 3-oxododecanoyl-acp | cytosol | 1.1.1.100, 2.3.1.85, 2.3.1.86 | OB_RS16855 and OB_RS14265 and OB_RS16710 and OB_RS07900 and OB_RS16875 and OB_RS01870 and OB_RS05510 and OB_RS03670 and OB_RS13890 | -
Tetradecanoyl-[acyl-carrier protein]:malonyl-[acyl-carrier-protein] C-acyltransferase (decarboxylating) | Myristoyl-ACP + Malonyl-acyl-carrierprotein- => CO2 + 3-oxohexadecanoyl-acp + ACP | cytosol | 2.3.1.179, 2.3.1.180, 2.3.1.41 | OB_RS06320 and OB_RS06325 | -
(3R)-3-Hydroxypalmitoyl-[acyl-carrier-protein]:NADP+ oxidoreductase | NADP + R-3-hydroxypalmitoyl-acyl-carrierprotein- <=> NADPH + 3-oxohexadecanoyl-acp | cytosol | 1.1.1.100, 2.3.1.85, 2.3.1.86 | OB_RS16855 and OB_RS14265 and OB_RS16710 and OB_RS07900 and OB_RS16875 and OB_RS01870 and OB_RS05510 and OB_RS03670 and OB_RS13890 | -
Octanoyl-[acyl-carrier protein]:malonyl-[acyl-carrier-protein] C-acyltransferase (decarboxylating) | Octanoyl-ACP + Malonyl-acyl-carrierprotein- => CO2 + 3-oxodecanoyl-acp + ACP | cytosol | 2.3.1.179, 2.3.1.180, 2.3.1.41 | OB_RS06320 and OB_RS06325 | -
(3R)-3-Hydroxydecanoyl-[acyl-carrier-protein]:NADP+ oxidoreductase | NADP + (R)-3-Hydroxydecanoyl-[acyl-carrier protein] <=> NADPH + H+ + 3-oxodecanoyl-acp | cytosol | 1.1.1.100, 2.3.1.85, 2.3.1.86 | OB_RS16855 and OB_RS14265 and OB_RS16710 and OB_RS07900 and OB_RS16875 and OB_RS01870 and OB_RS05510 and OB_RS03670 and OB_RS13890 | -
Decanoyl-[acyl-carrier protein]:malonyl-CoA C-acyltransferase(decarboxylating, oxoacyl- and enoyl-reducing) | NADH + 2 H+ + (2E)-Decenoyl-[acp] => NAD + Decanoyl-ACP | cytosol | 1.3.1.9, 2.3.1.86 | OB_RS01310 | -
Butyryl-[acyl-carrier protein]:malonyl-CoA C-acyltransferase(decarboxylating, oxoacyl- and enoyl-reducing) | NADH + 2 H+ + But-2-enoyl-[acyl-carrier protein] => NAD + Butyryl-ACP | cytosol | 1.3.1.9, 2.3.1.86 | OB_RS01310 | -
rxn07579 | NADH + H+ + (2E)-Octadecenoyl-[acp] <=> NAD + Stearoyl-[acyl-carrier protein] | cytosol | 1.3.1.-, 1.3.1.9 | OB_RS01310 | -
fatty-acid--CoA ligase (hexadecenoate), peroxisomal | ATP + CoA + hexadecenoate => PPi + AMP + Hexadecenoyl-CoA | cytosol | - | OB_RS06190 and OB_RS10925 and OB_RS03660 and OB_RS05630 and OB_RS13665 | -
Octanoyl-[acyl-carrier protein]:malonyl-CoA C-acyltransferase(decarboxylating, oxoacyl- and enoyl-reducing) | NADH + H+ + (2E)-Octenoyl-[acp] => NAD + Octanoyl-ACP | cytosol | 1.3.1.9, 2.3.1.86 | OB_RS01310 | -
Palmitate:CoA ligase (AMP-forming) | ATP + CoA + Palmitate => PPi + AMP + H+ + Palmitoyl-CoA | cytosol | 6.2.1.3 | OB_RS06190 and OB_RS10925 and OB_RS03660 and OB_RS05630 and OB_RS13665 | -
Hexadecanoyl-[acyl-carrier protein]:malonyl-CoA C-acyltransferase(decarboxylating, oxoacyl- and enoyl-reducing) | NADH + H+ + (2E)-Hexadecenoyl-[acp] => NAD + hexadecanoyl-acp | cytosol | 1.3.1.9, 2.3.1.86 | OB_RS01310 | -
Tetradecanoyl-[acyl-carrier protein]:malonyl-CoA C-acyltransferase(decarboxylating, oxoacyl- and enoyl-reducing) | NADH + 2 H+ + (2E)-Tetradecenoyl-[acp] => NAD + Myristoyl-ACP | cytosol | 1.3.1.9, 2.3.1.86 | OB_RS01310 | -
Hexanoyl-[acyl-carrier protein]:malonyl-CoA C-acyltransferase(decarboxylating, oxoacyl- and enoyl-reducing) | NADH + H+ + (2E)-Hexenoyl-[acp] => NAD + Hexanoyl-ACP | cytosol | 1.3.1.9, 2.3.1.86 | OB_RS01310 | -

Genes: OB_RS06320, OB_RS06325, OB_RS09085, OB_RS09700, OB_RS09695, OB_RS01310, OB_RS07895, OB_RS16855, OB_RS14265, OB_RS16710, OB_RS07900, OB_RS16875, OB_RS01870, OB_RS05510, OB_RS03670, OB_RS13890, OB_RS06190, OB_RS10925, OB_RS03660, OB_RS05630, OB_RS13665

Subsystem: Fatty acid biosynthesis